Terpenoid backbone biosynthesis - Mannheimia varigena USDA-ARS-USMARC-1296
KEGG pathway mvi00900
Organism: Mannheimia varigena USDA-ARS-USMARC-1296 (Prokaryotes > Bacteria > other Gammaproteobacteria > Mannheimia)
Projected from a reference pathway through KEGG orthologs, so not all of it need apply to this organism.
Class: Metabolism > Metabolism of terpenoids and polyketides

## C5 isoprenoid biosynthesis, non-mevalonate pathway (module M00096, partly present)
Step 1: D-Glyceraldehyde 3-phosphate + Pyruvate <=> 1-Deoxy-D-xylulose 5-phosphate. Pyruvate + D-Glyceraldehyde 3-phosphate <=> 1-Deoxy-D-xylulose 5-phosphate + CO2 (R05636, EC 2.2.1.7). Catalysed by 1-deoxy-D-xylulose-5-phosphate synthase: X808_16270.
Step 2: 1-Deoxy-D-xylulose 5-phosphate => 2-C-Methyl-D-erythritol 4-phosphate. 2-C-Methyl-D-erythritol 4-phosphate + NADP+ <=> 1-Deoxy-D-xylulose 5-phosphate + NADPH + H+ (R05688, EC 1.1.1.267). Catalysed by 1-deoxy-D-xylulose-5-phosphate reductoisomerase: X808_13730.
Step 3: 2-C-Methyl-D-erythritol 4-phosphate => 4-(Cytidine 5'-diphospho)-2-C-methyl-D-erythritol. 2-C-Methyl-D-erythritol 4-phosphate + CTP <=> 4-(Cytidine 5'-diphospho)-2-C-methyl-D-erythritol + Diphosphate (R05633, EC 2.7.7.60). Catalysed by 2-C-methyl-D-erythritol 4-phosphate cytidylyltransferase: X808_8380.
Step 4: 4-(Cytidine 5'-diphospho)-2-C-methyl-D-erythritol => 2-Phospho-4-(cytidine 5'-diphospho)-2-C-methyl-D-erythritol. 4-(Cytidine 5'-diphospho)-2-C-methyl-D-erythritol + ATP <=> 2-Phospho-4-(cytidine 5'-diphospho)-2-C-methyl-D-erythritol + ADP (R05634, EC 2.7.1.148). Catalysed by 4-diphosphocytidyl-2-C-methyl-D-erythritol kinase: X808_8550.
Step 5: 2-Phospho-4-(cytidine 5'-diphospho)-2-C-methyl-D-erythritol => 2-C-Methyl-D-erythritol 2,4-cyclodiphosphate. 2-Phospho-4-(cytidine 5'-diphospho)-2-C-methyl-D-erythritol <=> 2-C-Methyl-D-erythritol 2,4-cyclodiphosphate + CMP (R05637, EC 4.6.1.12). Catalysed by 2-C-methyl-D-erythritol 2,4-cyclodiphosphate synthase: X808_8370.
Step 6: 2-C-Methyl-D-erythritol 2,4-cyclodiphosphate => 1-Hydroxy-2-methyl-2-butenyl 4-diphosphate. 2-C-Methyl-D-erythritol 2,4-cyclodiphosphate + 2 Reduced ferredoxin <=> 1-Hydroxy-2-methyl-2-butenyl 4-diphosphate + H2O + 2 Oxidized ferredoxin (R08689, EC 1.17.7.1). Catalysed by (E)-4-hydroxy-3-methylbut-2-enyl-diphosphate synthase: X808_16780. Alternatively: 1-Hydroxy-2-methyl-2-butenyl 4-diphosphate + H2O + Oxidized flavodoxin <=> 2-C-Methyl-D-erythritol 2,4-cyclodiphosphate + Reduced flavodoxin (R10859, EC 1.17.7.3). Catalysed by (E)-4-hydroxy-3-methylbut-2-enyl-diphosphate synthase: X808_16780.
Step 7: 1-Hydroxy-2-methyl-2-butenyl 4-diphosphate => Isopentenyl diphosphate. 1-Hydroxy-2-methyl-2-butenyl 4-diphosphate + 2 Reduced ferredoxin + 2 H+ <=> Isopentenyl diphosphate + 2 Oxidized ferredoxin + H2O (R05884, EC 1.17.7.4). Catalysed by 4-hydroxy-3-methylbut-2-en-1-yl diphosphate reductase: X808_20050.
Step 8: Isopentenyl diphosphate <=> Dimethylallyl diphosphate. Reaction R01123. No gene is listed for this step.

## C10-C20 isoprenoid biosynthesis, bacteria (module M00364, partly present)
Step 1: Dimethylallyl diphosphate + Isopentenyl diphosphate => Geranyl diphosphate. Dimethylallyl diphosphate + Isopentenyl diphosphate <=> Diphosphate + Geranyl diphosphate (R01658, EC 2.5.1.1). Catalysed by farnesyl diphosphate synthase: X808_13250.
Step 2: Geranyl diphosphate + Isopentenyl diphosphate => trans,trans-Farnesyl diphosphate. Geranyl diphosphate + Isopentenyl diphosphate <=> Diphosphate + trans,trans-Farnesyl diphosphate (R02003, EC 2.5.1.10). Catalysed by farnesyl diphosphate synthase: X808_13250.
Step 3: trans,trans-Farnesyl diphosphate + Isopentenyl diphosphate => Geranylgeranyl diphosphate. Reaction R02061. No gene is listed for this step.

## Further reactions
- Acetyl-CoA <=> Acetoacetyl-CoA. 2 Acetyl-CoA <=> CoA + Acetoacetyl-CoA (R00238, EC 2.3.1.9). Catalysed by acetyl-CoA C-acetyltransferase: X808_6980.
- trans-Anhydromevalonate 5-phosphate => Isopentenyl phosphate. trans-Anhydromevalonate 5-phosphate <=> Isopentenyl phosphate + CO2 (R12895, EC 4.1.1.126). Catalysed by flavin prenyltransferase: X808_11340.
- 1-Hydroxy-2-methyl-2-butenyl 4-diphosphate => Dimethylallyl diphosphate. Dimethylallyl diphosphate + 2 Oxidized ferredoxin + H2O <=> 1-Hydroxy-2-methyl-2-butenyl 4-diphosphate + 2 Reduced ferredoxin + 2 H+ (R08210, EC 1.17.7.4). Catalysed by 4-hydroxy-3-methylbut-2-en-1-yl diphosphate reductase: X808_20050.
- trans,trans-Farnesyl diphosphate => di-trans,poly-cis-Undecaprenyl diphosphate. trans,trans-Farnesyl diphosphate + 8 Isopentenyl diphosphate <=> di-trans,poly-cis-Undecaprenyl diphosphate + 8 Diphosphate (R06447, EC 2.5.1.31). Catalysed by undecaprenyl diphosphate synthase: X808_8290.
- trans,trans-Farnesyl diphosphate => all-trans-Octaprenyl diphosphate. trans,trans-Farnesyl diphosphate + 5 Isopentenyl diphosphate <=> all-trans-Octaprenyl diphosphate + 5 Diphosphate (R09248, EC 2.5.1.90). Catalysed by octaprenyl-diphosphate synthase: X808_18950.
